Male whole body metabolic reconstruction, Harvetta. (Digital-Metabolic-Twin-Centre/gpuGEM): Transport, extracellular (part 58 of 94)
Organism: Homo sapiens
17797 reactions and 281 genes.

- Sodium [extracellular space] + L-Isoleucine [cytosol] + L-Valine [extracellular space] → Sodium [cytosol] + L-Isoleucine [extracellular space] + L-Valine [cytosol]. Y+Lat2 Utilized Transport, encoded by SLC7A6. MetaNetX MNXR105783.
- Sodium [extracellular space] + L-Threonine [cytosol] + L-Isoleucine [extracellular space] → Sodium [cytosol] + L-Threonine [extracellular space] + L-Isoleucine [cytosol]. Y+Lat2 Utilized Transport, encoded by SLC7A6. MetaNetX MNXR105822.
- Sodium [extracellular space] + L-Threonine [extracellular space] + L-Isoleucine [cytosol] → Sodium [cytosol] + L-Threonine [cytosol] + L-Isoleucine [extracellular space]. Y+Lat2 Utilized Transport, encoded by SLC7A6. MetaNetX MNXR105793.
- Sodium [extracellular space] + L-Lysine [cytosol] + L-Isoleucine [extracellular space] → Sodium [cytosol] + L-Lysine [extracellular space] + L-Isoleucine [cytosol]. Y+Lat2 Utilized Transport, encoded by SLC7A6. MetaNetX MNXR105898.
- L-Lysine [extracellular space] + L-Isoleucine [cytosol] → L-Lysine [cytosol] + L-Isoleucine [extracellular space]. Amino Acid-Polyamine-Organocation (Apc) Tcdb:2.A.3.8.15, encoded by SLC7A9. MetaNetX MNXR105918.
- Sodium [extracellular space] + Ornithine [cytosol] + L-Isoleucine [extracellular space] → Sodium [cytosol] + L-Isoleucine [cytosol] + Ornithine [extracellular space]. Y+Lat2 Utilized Transport, encoded by SLC7A6. MetaNetX MNXR105900.
- L-Isoleucine [cytosol] + Ornithine [extracellular space] → Ornithine [cytosol] + L-Isoleucine [extracellular space]. Amino Acid-Polyamine-Organocation (Apc) Tcdb:2.A.3.8.15, encoded by SLC7A9. MetaNetX MNXR105948.
- Sodium [extracellular space] + L-Histidine [cytosol] + L-Isoleucine [extracellular space] → Sodium [cytosol] + L-Histidine [extracellular space] + L-Isoleucine [cytosol]. Y+Lat2 Utilized Transport, encoded by SLC7A6. MetaNetX MNXR105901.
- Sodium [extracellular space] + Citrulline [cytosol] + L-Isoleucine [extracellular space] → Sodium [cytosol] + L-Isoleucine [cytosol] + Citrulline [extracellular space]. Y+Lat2 Utilized Transport, encoded by SLC7A6. MetaNetX MNXR105902.
- Sodium [extracellular space] + Ornithine [cytosol] + L-Serine [extracellular space] → Sodium [cytosol] + L-Serine [cytosol] + Ornithine [extracellular space]. Y+Lat2 Utilized Transport, encoded by SLC7A6. MetaNetX MNXR105840.
- L-Serine [cytosol] + Ornithine [extracellular space] → Ornithine [cytosol] + L-Serine [extracellular space]. Amino Acid-Polyamine-Organocation (Apc) Tcdb:2.A.3.8.15, encoded by SLC7A9. MetaNetX MNXR105937.
- Sodium [extracellular space] + Ornithine [cytosol] + L-Methionine [extracellular space] → Sodium [cytosol] + L-Methionine [cytosol] + Ornithine [extracellular space]. Y+Lat2 Utilized Transport, encoded by SLC7A6. MetaNetX MNXR105845.
- Sodium [extracellular space] + L-Methionine [cytosol] + L-Tryptophan [extracellular space] → Sodium [cytosol] + L-Tryptophan [cytosol] + L-Methionine [extracellular space]. Y+Lat2 Utilized Transport, encoded by SLC7A6. MetaNetX MNXR105678.
- Sodium [extracellular space] + L-Methionine [extracellular space] → Sodium [cytosol] + L-Methionine [cytosol]. L-Methionine Transport in via Sodium Symport, encoded by SLC38A1 or SLC6A14 or SLC38A2 or SLC22A5 or (SLC6A19 and CLTRN) or (SLC6A19 and ACE2). MetaNetX MNXR101492.
- Sodium [extracellular space] + L-Methionine [cytosol] + L-Phenylalanine [extracellular space] → Sodium [cytosol] + L-Methionine [extracellular space] + L-Phenylalanine [cytosol]. Y+Lat2 Utilized Transport, encoded by SLC7A6. MetaNetX MNXR105693.
- Sodium [extracellular space] + L-Tryptophan [cytosol] + L-Methionine [extracellular space] → Sodium [cytosol] + L-Methionine [cytosol] + L-Tryptophan [extracellular space]. Y+Lat2 Utilized Transport, encoded by SLC7A6. MetaNetX MNXR105663.
- Sodium [extracellular space] + L-Methionine [cytosol] + L-Tyrosine [extracellular space] → Sodium [cytosol] + L-Tyrosine [cytosol] + L-Methionine [extracellular space]. Y+Lat2 Utilized Transport, encoded by SLC7A6. MetaNetX MNXR105708.
- Sodium [extracellular space] + L-Methionine [extracellular space] + L-Phenylalanine [cytosol] → Sodium [cytosol] + L-Methionine [cytosol] + L-Phenylalanine [extracellular space]. Y+Lat2 Utilized Transport, encoded by SLC7A6. MetaNetX MNXR105664.
- Sodium [extracellular space] + L-Methionine [cytosol] + L-Proline [extracellular space] → Sodium [cytosol] + L-Methionine [extracellular space] + L-Proline [cytosol]. Y+Lat2 Utilized Transport, encoded by SLC7A6. MetaNetX MNXR105748.
- Sodium [extracellular space] + L-Tyrosine [cytosol] + L-Methionine [extracellular space] → Sodium [cytosol] + L-Methionine [cytosol] + L-Tyrosine [extracellular space]. Y+Lat2 Utilized Transport, encoded by SLC7A6. MetaNetX MNXR105665.
- Sodium [extracellular space] + L-Methionine [cytosol] + L-Valine [extracellular space] → Sodium [cytosol] + L-Methionine [extracellular space] + L-Valine [cytosol]. Y+Lat2 Utilized Transport, encoded by SLC7A6. MetaNetX MNXR105773.
- Sodium [extracellular space] + L-Methionine [extracellular space] + L-Proline [cytosol] → Sodium [cytosol] + L-Methionine [cytosol] + L-Proline [extracellular space]. Y+Lat2 Utilized Transport, encoded by SLC7A6. MetaNetX MNXR105668.
- Sodium [extracellular space] + L-Threonine [extracellular space] + L-Methionine [cytosol] → Sodium [cytosol] + L-Threonine [cytosol] + L-Methionine [extracellular space]. Y+Lat2 Utilized Transport, encoded by SLC7A6. MetaNetX MNXR105785.
- Sodium [extracellular space] + L-Methionine [extracellular space] + L-Valine [cytosol] → Sodium [cytosol] + L-Methionine [cytosol] + L-Valine [extracellular space]. Y+Lat2 Utilized Transport, encoded by SLC7A6. MetaNetX MNXR105670.
- L-Lysine [extracellular space] + L-Methionine [cytosol] → L-Lysine [cytosol] + L-Methionine [extracellular space]. Amino Acid-Polyamine-Organocation (Apc) Tcdb:2.A.3.8.15, encoded by SLC7A9. MetaNetX MNXR105907.
- Sodium [extracellular space] + L-Lysine [cytosol] + L-Methionine [extracellular space] → Sodium [cytosol] + L-Lysine [extracellular space] + L-Methionine [cytosol]. Y+Lat2 Utilized Transport, encoded by SLC7A6. MetaNetX MNXR105843.
- L-Serine [cytosol] + L-Lysine [extracellular space] → L-Serine [extracellular space] + L-Lysine [cytosol]. Amino Acid-Polyamine-Organocation (Apc) Tcdb:2.A.3.8.15, encoded by SLC7A9. MetaNetX MNXR105906.
- Sodium [extracellular space] + L-Lysine [cytosol] + L-Tryptophan [extracellular space] → Sodium [cytosol] + L-Lysine [extracellular space] + L-Tryptophan [cytosol]. Y+Lat2 Utilized Transport, encoded by SLC7A6. MetaNetX MNXR105848.
- L-Lysine [extracellular space] + L-Tryptophan [cytosol] → L-Lysine [cytosol] + L-Tryptophan [extracellular space]. Amino Acid-Polyamine-Organocation (Apc) Tcdb:2.A.3.8.15, encoded by SLC7A9. MetaNetX MNXR105908.
- Sodium [extracellular space] + L-Lysine [cytosol] + L-Phenylalanine [extracellular space] → Sodium [cytosol] + L-Lysine [extracellular space] + L-Phenylalanine [cytosol]. Y+Lat2 Utilized Transport, encoded by SLC7A6. MetaNetX MNXR105853.
- L-Lysine [extracellular space] + L-Phenylalanine [cytosol] → L-Lysine [cytosol] + L-Phenylalanine [extracellular space]. Amino Acid-Polyamine-Organocation (Apc) Tcdb:2.A.3.8.15, encoded by SLC7A9. MetaNetX MNXR105909.
- Sodium [extracellular space] + L-Lysine [cytosol] + L-Tyrosine [extracellular space] → Sodium [cytosol] + L-Lysine [extracellular space] + L-Tyrosine [cytosol]. Y+Lat2 Utilized Transport, encoded by SLC7A6. MetaNetX MNXR105858.
- L-Lysine [extracellular space] + L-Tyrosine [cytosol] → L-Lysine [cytosol] + L-Tyrosine [extracellular space]. Amino Acid-Polyamine-Organocation (Apc) Tcdb:2.A.3.8.15, encoded by SLC7A9. MetaNetX MNXR105910.
- Sodium [extracellular space] + L-Lysine [cytosol] + L-Leucine [extracellular space] → Sodium [cytosol] + L-Lysine [extracellular space] + L-Leucine [cytosol]. Y+Lat2 Utilized Transport, encoded by SLC7A6. MetaNetX MNXR105868.
- L-Lysine [extracellular space] + L-Leucine [cytosol] → L-Lysine [cytosol] + L-Leucine [extracellular space]. Amino Acid-Polyamine-Organocation (Apc) Tcdb:2.A.3.8.15, encoded by SLC7A9. MetaNetX MNXR105912.
- Sodium [extracellular space] + Ornithine [cytosol] + L-Leucine [extracellular space] → Sodium [cytosol] + L-Leucine [cytosol] + Ornithine [extracellular space]. Y+Lat2 Utilized Transport, encoded by SLC7A6. MetaNetX MNXR105870.
- L-Dopa [extracellular space] + L-Leucine [cytosol] → L-Dopa [cytosol] + L-Leucine [extracellular space]. "Transport of 3, 4-Dihydroxy-L-Phenylalanine by Lat1 in Association with 4F2Hc, Across the Apical Surface of the Membranes", encoded by SLC7A5 and SLC3A2. MetaNetX MNXR94837.
- L-Leucine [cytosol] + L-Kynurenine [extracellular space] ⇌ L-Kynurenine [cytosol] + L-Leucine [extracellular space]. Transport of L-Kynurenine, encoded by SLC43A1.
- L-Kynurenine [extracellular space] ⇌ L-Kynurenine [cytosol]. Transport of L-Kynurenine, encoded by SLC43A1 or SLC43A2.
- L-Phenylalanine [cytosol] + L-Kynurenine [extracellular space] ⇌ L-Kynurenine [cytosol] + L-Phenylalanine [extracellular space]. Transport of L-Kynurenine, encoded by SLC7A8.
- Sodium [extracellular space] + L-Phenylalanine [extracellular space] → Sodium [cytosol] + L-Phenylalanine [cytosol]. Transport of L-Phenylalanine via Sodium Symport, encoded by (SLC38A2) or (SLC7A3) or (SLC6A14) or (SLC7A2) or (SLC38A1) or (SLC7A1) or (SLC38A4) or ((SLC6A19) and (CLTRN or ACE2)). MetaNetX MNXR102636.
- L-Phenylalanine [extracellular space] ⇌ L-Phenylalanine [cytosol]. Transport of L-Phenylalanine via Diffusion, encoded by SLC16A10 or SLC43A2 or SLC43A1. MetaNetX MNXR102637.
- Sodium [extracellular space] + L-Serine [extracellular space] + L-Phenylalanine [cytosol] → Sodium [cytosol] + L-Serine [cytosol] + L-Phenylalanine [extracellular space]. Y+Lat2 Utilized Transport, encoded by SLC7A6. MetaNetX MNXR105652.
- Sodium [extracellular space] + L-Serine [cytosol] + L-Phenylalanine [extracellular space] → Sodium [cytosol] + L-Serine [extracellular space] + L-Phenylalanine [cytosol]. Y+Lat2 Utilized Transport, encoded by SLC7A6. MetaNetX MNXR105692.
- Sodium [extracellular space] + L-Phenylalanine [cytosol] + L-Tryptophan [extracellular space] → Sodium [cytosol] + L-Tryptophan [cytosol] + L-Phenylalanine [extracellular space]. Y+Lat2 Utilized Transport, encoded by SLC7A6. MetaNetX MNXR105679.
- Sodium [extracellular space] + L-Tryptophan [cytosol] + L-Phenylalanine [extracellular space] → Sodium [cytosol] + L-Phenylalanine [cytosol] + L-Tryptophan [extracellular space]. Y+Lat2 Utilized Transport, encoded by SLC7A6. MetaNetX MNXR105694.
- Sodium [extracellular space] + L-Phenylalanine [cytosol] + L-Tyrosine [extracellular space] → Sodium [cytosol] + L-Tyrosine [cytosol] + L-Phenylalanine [extracellular space]. Y+Lat2 Utilized Transport, encoded by SLC7A6. MetaNetX MNXR105710.
- Sodium [extracellular space] + L-Tyrosine [cytosol] + L-Phenylalanine [extracellular space] → Sodium [cytosol] + L-Phenylalanine [cytosol] + L-Tyrosine [extracellular space]. Y+Lat2 Utilized Transport, encoded by SLC7A6. MetaNetX MNXR105695.
- Sodium [extracellular space] + L-Phenylalanine [cytosol] + L-Proline [extracellular space] → Sodium [cytosol] + L-Phenylalanine [extracellular space] + L-Proline [cytosol]. Y+Lat2 Utilized Transport, encoded by SLC7A6. MetaNetX MNXR105750.
- Sodium [extracellular space] + L-Phenylalanine [extracellular space] + L-Proline [cytosol] → Sodium [cytosol] + L-Phenylalanine [cytosol] + L-Proline [extracellular space]. Y+Lat2 Utilized Transport, encoded by SLC7A6. MetaNetX MNXR105698.
- Sodium [extracellular space] + L-Phenylalanine [cytosol] + L-Valine [extracellular space] → Sodium [cytosol] + L-Phenylalanine [extracellular space] + L-Valine [cytosol]. Y+Lat2 Utilized Transport, encoded by SLC7A6. MetaNetX MNXR105775.
- Sodium [extracellular space] + L-Phenylalanine [extracellular space] + L-Valine [cytosol] → Sodium [cytosol] + L-Phenylalanine [cytosol] + L-Valine [extracellular space]. Y+Lat2 Utilized Transport, encoded by SLC7A6. MetaNetX MNXR105700.
- Sodium [extracellular space] + L-Threonine [extracellular space] + L-Phenylalanine [cytosol] → Sodium [cytosol] + L-Threonine [cytosol] + L-Phenylalanine [extracellular space]. Y+Lat2 Utilized Transport, encoded by SLC7A6. MetaNetX MNXR105787.
- Sodium [extracellular space] + L-Threonine [cytosol] + L-Phenylalanine [extracellular space] → Sodium [cytosol] + L-Threonine [extracellular space] + L-Phenylalanine [cytosol]. Y+Lat2 Utilized Transport, encoded by SLC7A6. MetaNetX MNXR105701.
- Ornithine [extracellular space] + L-Phenylalanine [cytosol] → Ornithine [cytosol] + L-Phenylalanine [extracellular space]. Amino Acid-Polyamine-Organocation (Apc) Tcdb:2.A.3.8.15, encoded by SLC7A9. MetaNetX MNXR105940.
- Sodium [extracellular space] + Ornithine [cytosol] + L-Tryptophan [extracellular space] → Sodium [cytosol] + L-Tryptophan [cytosol] + Ornithine [extracellular space]. Y+Lat2 Utilized Transport, encoded by SLC7A6. MetaNetX MNXR105850.
- L-Methionine [cytosol] + Ornithine [extracellular space] → Ornithine [cytosol] + L-Methionine [extracellular space]. Amino Acid-Polyamine-Organocation (Apc) Tcdb:2.A.3.8.15, encoded by SLC7A9. MetaNetX MNXR105938.
- Sodium [extracellular space] + L-Threonine [cytosol] + L-Methionine [extracellular space] → Sodium [cytosol] + L-Threonine [extracellular space] + L-Methionine [cytosol]. Y+Lat2 Utilized Transport, encoded by SLC7A6. MetaNetX MNXR105671.
- Sodium [extracellular space] + L-Threonine [extracellular space] → Sodium [cytosol] + L-Threonine [cytosol]. L-Threonine via Sodium Symport, encoded by SLC6A14 or SLC38A1 or SLC38A2 or (SLC6A19 and CLTRN) or (SLC6A19 and ACE2). MetaNetX MNXR104842.
- Sodium [extracellular space] + L-Threonine [cytosol] + L-Tryptophan [extracellular space] → Sodium [cytosol] + L-Threonine [extracellular space] + L-Tryptophan [cytosol]. Y+Lat2 Utilized Transport, encoded by SLC7A6. MetaNetX MNXR105686.
- Sodium [extracellular space] + L-Threonine [extracellular space] + L-Tryptophan [cytosol] → Sodium [cytosol] + L-Threonine [cytosol] + L-Tryptophan [extracellular space]. Y+Lat2 Utilized Transport, encoded by SLC7A6. MetaNetX MNXR105786.
- Sodium [extracellular space] + L-Threonine [cytosol] + L-Tyrosine [extracellular space] → Sodium [cytosol] + L-Threonine [extracellular space] + L-Tyrosine [cytosol]. Y+Lat2 Utilized Transport, encoded by SLC7A6. MetaNetX MNXR105716.
- Sodium [extracellular space] + L-Threonine [extracellular space] + L-Tyrosine [cytosol] → Sodium [cytosol] + L-Threonine [cytosol] + L-Tyrosine [extracellular space]. Y+Lat2 Utilized Transport, encoded by SLC7A6. MetaNetX MNXR105788.
- Sodium [extracellular space] + L-Threonine [cytosol] + L-Proline [extracellular space] → Sodium [cytosol] + L-Threonine [extracellular space] + L-Proline [cytosol]. Y+Lat2 Utilized Transport, encoded by SLC7A6. MetaNetX MNXR105756.
- Sodium [extracellular space] + L-Serine [extracellular space] + L-Proline [cytosol] → Sodium [cytosol] + L-Serine [cytosol] + L-Proline [extracellular space]. Y+Lat2 Utilized Transport, encoded by SLC7A6. MetaNetX MNXR105655.
- Sodium [extracellular space] + L-Proline [extracellular space] → Sodium [cytosol] + L-Proline [cytosol]. Na+/Proline-L Symporter, encoded by SLC38A4 or SLC38A1 or SLC38A2 or (SLC6A19 and CLTRN) or (SLC6A19 and ACE2). MetaNetX MNXR103197.
- Sodium [extracellular space] + L-Proline [cytosol] + L-Tryptophan [extracellular space] → Sodium [cytosol] + L-Tryptophan [cytosol] + L-Proline [extracellular space]. Y+Lat2 Utilized Transport, encoded by SLC7A6. MetaNetX MNXR105683.
- Sodium [extracellular space] + L-Serine [cytosol] + L-Proline [extracellular space] → Sodium [cytosol] + L-Serine [extracellular space] + L-Proline [cytosol]. Y+Lat2 Utilized Transport, encoded by SLC7A6. MetaNetX MNXR105747.
- Sodium [extracellular space] + L-Proline [cytosol] + L-Tyrosine [extracellular space] → Sodium [cytosol] + L-Tyrosine [cytosol] + L-Proline [extracellular space]. Y+Lat2 Utilized Transport, encoded by SLC7A6. MetaNetX MNXR105713.
- Sodium [extracellular space] + L-Tryptophan [cytosol] + L-Proline [extracellular space] → Sodium [cytosol] + L-Proline [cytosol] + L-Tryptophan [extracellular space]. Y+Lat2 Utilized Transport, encoded by SLC7A6. MetaNetX MNXR105749.
- Sodium [extracellular space] + L-Proline [cytosol] + L-Valine [extracellular space] → Sodium [cytosol] + L-Proline [extracellular space] + L-Valine [cytosol]. Y+Lat2 Utilized Transport, encoded by SLC7A6. MetaNetX MNXR105779.
- Sodium [extracellular space] + L-Tyrosine [cytosol] + L-Proline [extracellular space] → Sodium [cytosol] + L-Proline [cytosol] + L-Tyrosine [extracellular space]. Y+Lat2 Utilized Transport, encoded by SLC7A6. MetaNetX MNXR105751.
- Sodium [extracellular space] + L-Threonine [extracellular space] + L-Proline [cytosol] → Sodium [cytosol] + L-Threonine [cytosol] + L-Proline [extracellular space]. Y+Lat2 Utilized Transport, encoded by SLC7A6. MetaNetX MNXR105790.
- Sodium [extracellular space] + L-Proline [extracellular space] + L-Valine [cytosol] → Sodium [cytosol] + L-Proline [cytosol] + L-Valine [extracellular space]. Y+Lat2 Utilized Transport, encoded by SLC7A6. MetaNetX MNXR105755.
- L-Lysine [extracellular space] + L-Proline [cytosol] → L-Lysine [cytosol] + L-Proline [extracellular space]. Amino Acid-Polyamine-Organocation (Apc) Tcdb:2.A.3.8.15, encoded by SLC7A9. MetaNetX MNXR105913.
- Sodium [extracellular space] + L-Lysine [cytosol] + L-Proline [extracellular space] → Sodium [cytosol] + L-Lysine [extracellular space] + L-Proline [cytosol]. Y+Lat2 Utilized Transport, encoded by SLC7A6. MetaNetX MNXR105873.
- L-Lysine [extracellular space] + L-Valine [cytosol] → L-Lysine [cytosol] + L-Valine [extracellular space]. Amino Acid-Polyamine-Organocation (Apc) Tcdb:2.A.3.8.15, encoded by SLC7A9. MetaNetX MNXR105915.
- Sodium [extracellular space] + L-Lysine [cytosol] + L-Valine [extracellular space] → Sodium [cytosol] + L-Lysine [extracellular space] + L-Valine [cytosol]. Y+Lat2 Utilized Transport, encoded by SLC7A6. MetaNetX MNXR105883.
- L-Threonine [cytosol] + L-Lysine [extracellular space] → L-Threonine [extracellular space] + L-Lysine [cytosol]. Amino Acid-Polyamine-Organocation (Apc) Tcdb:2.A.3.8.15, encoded by SLC7A9. MetaNetX MNXR105916.
- Sodium [extracellular space] + L-Threonine [extracellular space] + L-Lysine [cytosol] → Sodium [cytosol] + L-Threonine [cytosol] + L-Lysine [extracellular space]. Y+Lat2 Utilized Transport, encoded by SLC7A6. MetaNetX MNXR105888.
- Sodium [extracellular space] + L-Threonine [cytosol] + L-Valine [extracellular space] → Sodium [cytosol] + L-Threonine [extracellular space] + L-Valine [cytosol]. Y+Lat2 Utilized Transport, encoded by SLC7A6. MetaNetX MNXR105781.
- Sodium [extracellular space] + L-Threonine [extracellular space] + L-Valine [cytosol] → Sodium [cytosol] + L-Threonine [cytosol] + L-Valine [extracellular space]. Y+Lat2 Utilized Transport, encoded by SLC7A6. MetaNetX MNXR105791.
- L-Threonine [cytosol] + Ornithine [extracellular space] → Ornithine [cytosol] + L-Threonine [extracellular space]. Amino Acid-Polyamine-Organocation (Apc) Tcdb:2.A.3.8.15, encoded by SLC7A9. MetaNetX MNXR105946.
- Sodium [extracellular space] + Ornithine [cytosol] + L-Phenylalanine [extracellular space] → Sodium [cytosol] + Ornithine [extracellular space] + L-Phenylalanine [cytosol]. Y+Lat2 Utilized Transport, encoded by SLC7A6. MetaNetX MNXR105855.
- L-Tryptophan [cytosol] + Ornithine [extracellular space] → Ornithine [cytosol] + L-Tryptophan [extracellular space]. Amino Acid-Polyamine-Organocation (Apc) Tcdb:2.A.3.8.15, encoded by SLC7A9. MetaNetX MNXR105939.
- Sodium [extracellular space] + Ornithine [cytosol] + L-Tyrosine [extracellular space] → Sodium [cytosol] + L-Tyrosine [cytosol] + Ornithine [extracellular space]. Y+Lat2 Utilized Transport, encoded by SLC7A6. MetaNetX MNXR105860.
- L-Tyrosine [cytosol] + Ornithine [extracellular space] → Ornithine [cytosol] + L-Tyrosine [extracellular space]. Amino Acid-Polyamine-Organocation (Apc) Tcdb:2.A.3.8.15, encoded by SLC7A9. MetaNetX MNXR105941.
- Sodium [extracellular space] + Ornithine [cytosol] + L-Proline [extracellular space] → Sodium [cytosol] + Ornithine [extracellular space] + L-Proline [cytosol]. Y+Lat2 Utilized Transport, encoded by SLC7A6. MetaNetX MNXR105875.
- Ornithine [extracellular space] + L-Proline [cytosol] → Ornithine [cytosol] + L-Proline [extracellular space]. Amino Acid-Polyamine-Organocation (Apc) Tcdb:2.A.3.8.15, encoded by SLC7A9. MetaNetX MNXR105943.
- Sodium [extracellular space] + Ornithine [cytosol] + L-Valine [extracellular space] → Sodium [cytosol] + Ornithine [extracellular space] + L-Valine [cytosol]. Y+Lat2 Utilized Transport, encoded by SLC7A6. MetaNetX MNXR105885.
- Ornithine [extracellular space] + L-Valine [cytosol] → Ornithine [cytosol] + L-Valine [extracellular space]. Amino Acid-Polyamine-Organocation (Apc) Tcdb:2.A.3.8.15, encoded by SLC7A9. MetaNetX MNXR105945.
- Sodium [extracellular space] + Ornithine [cytosol] + L-Threonine [extracellular space] → Sodium [cytosol] + L-Threonine [cytosol] + Ornithine [extracellular space]. Y+Lat2 Utilized Transport, encoded by SLC7A6. MetaNetX MNXR105890.
- L-Leucine [cytosol] + Ornithine [extracellular space] → Ornithine [cytosol] + L-Leucine [extracellular space]. "Antiport of L-Ornithine and L-Leucine by B0, +At Transporter", encoded by SLC7A9 and SLC3A1. MetaNetX MNXR102219.
- Sodium [extracellular space] + Ornithine [cytosol] + L-Homoserine [extracellular space] → Sodium [cytosol] + L-Homoserine [cytosol] + Ornithine [extracellular space]. Y+Lat2 Utilized Transport, encoded by SLC7A6. MetaNetX MNXR105895.
- L-Homoserine [extracellular space] ⇌ L-Homoserine [cytosol]. Major Facilitator (Mfs) Tcdb:2.A.1.44.1, encoded by SLC43A1. MetaNetX MNXR100678.
- L-Threonine [extracellular space] ⇌ L-Threonine [cytosol]. Major Facilitator (Mfs) Tcdb:2.A.1.44.1, encoded by SLC43A1. MetaNetX MNXR104852.
- Sodium [extracellular space] + L-Serine [cytosol] + L-Valine [extracellular space] → Sodium [cytosol] + L-Serine [extracellular space] + L-Valine [cytosol]. Y+Lat2 Utilized Transport, encoded by SLC7A6. MetaNetX MNXR105772.
- Sodium [extracellular space] + L-Serine [extracellular space] → Sodium [cytosol] + L-Serine [cytosol]. L-Serine via Sodium Symport, encoded by SLC38A1 or SLC6A14 or SLC38A2 or SLC38A4 or (SLC6A19 and CLTRN) or (SLC6A19 and ACE2). MetaNetX MNXR104346.
- Sodium [extracellular space] + L-Serine [cytosol] + L-Tryptophan [extracellular space] → Sodium [cytosol] + L-Serine [extracellular space] + L-Tryptophan [cytosol]. Y+Lat2 Utilized Transport, encoded by SLC7A6. MetaNetX MNXR105677.
- Sodium [extracellular space] + L-Serine [extracellular space] + L-Tryptophan [cytosol] → Sodium [cytosol] + L-Serine [cytosol] + L-Tryptophan [extracellular space]. Y+Lat2 Utilized Transport, encoded by SLC7A6. MetaNetX MNXR105651.
- Sodium [extracellular space] + L-Serine [cytosol] + L-Tyrosine [extracellular space] → Sodium [cytosol] + L-Serine [extracellular space] + L-Tyrosine [cytosol]. Y+Lat2 Utilized Transport, encoded by SLC7A6. MetaNetX MNXR105707.
- Sodium [extracellular space] + L-Serine [extracellular space] + L-Tyrosine [cytosol] → Sodium [cytosol] + L-Serine [cytosol] + L-Tyrosine [extracellular space]. Y+Lat2 Utilized Transport, encoded by SLC7A6. MetaNetX MNXR105653.
- L-Serine [extracellular space] ⇌ L-Serine [cytosol]. Major Facilitator (Mfs) Tcdb:2.A.1.44.1, encoded by SLC43A1. MetaNetX MNXR104354.
- L-Tyrosine [extracellular space] ⇌ L-Tyrosine [cytosol]. L-Tyrosine Transport, encoded by SLC16A10. MetaNetX MNXR105002.
- Sodium [extracellular space] + L-Tyrosine [cytosol] + L-Tryptophan [extracellular space] → Sodium [cytosol] + L-Tryptophan [cytosol] + L-Tyrosine [extracellular space]. Y+Lat2 Utilized Transport, encoded by SLC7A6. MetaNetX MNXR105680.
- Sodium [extracellular space] + L-Tryptophan [cytosol] + L-Tyrosine [extracellular space] → Sodium [cytosol] + L-Tyrosine [cytosol] + L-Tryptophan [extracellular space]. Y+Lat2 Utilized Transport, encoded by SLC7A6. MetaNetX MNXR105709.
- Sodium [extracellular space] + L-Tryptophan [extracellular space] + L-Valine [cytosol] → Sodium [cytosol] + L-Tryptophan [cytosol] + L-Valine [extracellular space]. Y+Lat2 Utilized Transport, encoded by SLC7A6. MetaNetX MNXR105685.
- Sodium [extracellular space] + L-Tryptophan [cytosol] + L-Valine [extracellular space] → Sodium [cytosol] + L-Tryptophan [extracellular space] + L-Valine [cytosol]. Y+Lat2 Utilized Transport, encoded by SLC7A6. MetaNetX MNXR105774.
- L-Tryptophan [cytosol] + Hydroxykynurenine [extracellular space] ⇌ Hydroxykynurenine [cytosol] + L-Tryptophan [extracellular space]. Transport of 3-Hydroxy-L-Kynurenine, encoded by SLC7A5.
- L-Tryptophan [extracellular space] ⇌ L-Tryptophan [cytosol]. L-Tryptophan Transport, encoded by SLC6A14 or (SLC6A19 and CLTRN) or (SLC6A19 and ACE2). MetaNetX MNXR104949.
- Sodium [extracellular space] + L-Tyrosine [extracellular space] + L-Valine [cytosol] → Sodium [cytosol] + L-Tyrosine [cytosol] + L-Valine [extracellular space]. Y+Lat2 Utilized Transport, encoded by SLC7A6. MetaNetX MNXR105715.
- Sodium [extracellular space] + L-Tyrosine [cytosol] + L-Valine [extracellular space] → Sodium [cytosol] + L-Tyrosine [extracellular space] + L-Valine [cytosol]. Y+Lat2 Utilized Transport, encoded by SLC7A6. MetaNetX MNXR105776.
- 2 Sodium [extracellular space] + L-Proline [extracellular space] ⇌ 2 Sodium [cytosol] + L-Proline [cytosol]. Proline Transport (Sodium Symport) (2:1), encoded by SLC6A7.
- L-Proline [extracellular space] ⇌ L-Proline [cytosol]. Transport of Proline via Pat4, encoded by SLC36A4. MetaNetX MNXR4457.
- NAD + L-Proline → 2 Hydrogen Ion + NADH + 1-Pyrroline-5-Carboxylate in the cytosol. L-ProlineNAD+ 5-Oxidoreductase (EC 1.5.1.2, 1.5.99.8), encoded by PRODH2. KEGG R01248; MetaNetX MNXR102303.
- Hydrogen Ion [cytosol] + Thiamine [extracellular space] ⇌ Hydrogen Ion [extracellular space] + Thiamine [cytosol]. Thiamine Transport in via Proton Antiport, encoded by SLC19A3 or SLC19A2. MetaNetX MNXR104829.
- Hydrogen Ion [extracellular space] + 3 Sodium [extracellular space] + Potassium [cytosol] + L-Glutamic acid [extracellular space] → Hydrogen Ion [cytosol] + 3 Sodium [cytosol] + L-Glutamic acid [cytosol] + Potassium [extracellular space]. "Glutamate Transport via Na, H Symport And K Antiport", encoded by SLC1A6 or SLC1A1 or SLC1A3 or SLC1A2 or SLC1A7. MetaNetX MNXR100302.
- L-Glutamic acid [cytosol] + Orotic acid [extracellular space] ⇌ L-Glutamic acid [extracellular space] + Orotic acid [cytosol]. Orotate-Glutamate Antiport, encoded by SLC22A7. MetaNetX MNXR102228.
- Sodium [extracellular space] + L-Glutamic acid [extracellular space] → Sodium [cytosol] + L-Glutamic acid [cytosol]. Major Facilitator (Mfs) Tcdb:2.A.18.6.3, encoded by SLC38A3.
- Orotic acid [extracellular space] ⇌ Orotic acid [cytosol]. Postulated Transport Reaction, no gene assigned. MetaNetX MNXR102230.
- Hydrogen Ion [extracellular space] + gamma-Aminobutyric acid [extracellular space] ⇌ Hydrogen Ion [cytosol] + gamma-Aminobutyric acid [cytosol]. "Transport of 4-Aminobutyrate via Proton Symport, Reversible", encoded by SLC36A1. MetaNetX MNXR94994.
- 2 Sodium [extracellular space] + gamma-Aminobutyric acid [extracellular space] ⇌ 2 Sodium [cytosol] + gamma-Aminobutyric acid [cytosol]. 4-Aminobutyrate Reversible Transport in via Sodium Symport (1:2), encoded by SLC6A1 or SLC6A11 or SLC6A13 or SLC6A12.
- Hydrogen Ion [extracellular space] + 2-Ketobutyric acid [extracellular space] ⇌ Hydrogen Ion [cytosol] + 2-Ketobutyric acid [cytosol]. Transport by Monocarboxylate Transporter-2 into Extracellular Space, encoded by SLC16A7.
- Hydrogen Ion [extracellular space] + 2-Hydroxybutyric acid [extracellular space] ⇌ Hydrogen Ion [cytosol] + 2-Hydroxybutyric acid [cytosol]. 2-Hydroxybutyrate Symport with Proton, encoded by SLC16A3 or SLC16A7 or SLC16A1. MetaNetX MNXR94797.
- Hydrogen Ion [extracellular space] + (R)-3-Hydroxybutyric acid [extracellular space] ⇌ Hydrogen Ion [cytosol] + (R)-3-Hydroxybutyric acid [cytosol]. (R)-3-Hydroxybutanoate Transport via H+ Symport, no gene assigned. MetaNetX MNXR96249.
- (R)-3-Hydroxybutyric acid [cytosol] + Acetoacetic acid [extracellular space] ⇌ Acetoacetic acid [cytosol] + (R)-3-Hydroxybutyric acid [extracellular space]. Major Facilitator (Mfs) Tcdb:2.A.1.13.1, encoded by SLC16A1. MetaNetX MNXR106028.
- Acetoacetic acid [cytosol] + Formic acid [extracellular space] ⇌ Formic acid [cytosol] + Acetoacetic acid [extracellular space]. Major Facilitator (Mfs) Tcdb:2.A.1.13.1, encoded by SLC16A1. MetaNetX MNXR105983.
- Formic acid [extracellular space] + L-Lactic acid [cytosol] ⇌ Formic acid [cytosol] + L-Lactic acid [extracellular space]. Major Facilitator (Mfs) Tcdb:2.A.1.13.1, encoded by SLC16A1. MetaNetX MNXR106019.
- Oxoglutaric acid [extracellular space] + L-Lactic acid [cytosol] ⇌ Oxoglutaric acid [cytosol] + L-Lactic acid [extracellular space]. Major Facilitator (Mfs) Tcdb:2.A.1.13.1, encoded by SLC16A1. MetaNetX MNXR106007.
- Oxoadipic acid [cytosol] + Oxoglutaric acid [extracellular space] ⇌ Oxoglutaric acid [cytosol] + Oxoadipic acid [extracellular space]. Transport of 2-Oxoadipate by Alpha-Ketoglutarate Antiport, no gene assigned.
- (R)-3-Hydroxybutyric acid [cytosol] + Pyruvic acid [extracellular space] ⇌ Pyruvic acid [cytosol] + (R)-3-Hydroxybutyric acid [extracellular space]. Major Facilitator (Mfs) Tcdb:2.A.1.13.1, encoded by SLC16A1. MetaNetX MNXR106002.
- Hydrogen Ion [cytosol] + 4-Trimethylammoniobutanoic acid [cytosol] ⇌ Hydrogen Ion [extracellular space] + 4-Trimethylammoniobutanoic acid [extracellular space]. "Transport of 4- (Trimethylammonio)Butanoate, Proton Symport", no gene assigned.
- Hydrogen Ion [extracellular space] + Folic acid [extracellular space] → Hydrogen Ion [cytosol] + Folic acid [cytosol]. Transport of Folate, encoded by SLC46A1.
- Hydrogen carbonate [cytosol] + Folic acid [extracellular space] ⇌ Hydrogen carbonate [extracellular space] + Folic acid [cytosol]. Folate Transport by OATP, encoded by SLCO1B1 or SLCO1A2.
- Hydrogen carbonate [cytosol] + Prostaglandin E2 [extracellular space] ⇌ Hydrogen carbonate [extracellular space] + Prostaglandin E2 [cytosol]. Prostaglandin Transport via Bicarbonate Antiport, encoded by SLCO4A1 or SLCO2A1 or SLCO3A1 or SLCO1A2. MetaNetX MNXR103201.
- Hydrogen carbonate [extracellular space] + 2 Sodium [extracellular space] → Hydrogen carbonate [cytosol] + 2 Sodium [cytosol]. Anion Exchanger (Ae) Tcdb:2.A.31.2.8 (EC 2.3.1.86), encoded by SLC4A5.
- 2 Hydrogen carbonate [cytosol] + Sulfate [extracellular space] → 2 Hydrogen carbonate [extracellular space] + Sulfate [cytosol]. Sulfate Transport via Bicarbonate Antiport, encoded by SLC26A7 or SLC26A9 or SLC26A2 or SLC26A7 or SLC26A8 or SLC26A11 or SLC26A1 or SLC26A8 or SLC26A1 or SLC26A1 or SLC26A9 or SLC26A3. MetaNetX MNXR104463.
- Hydrogen carbonate [cytosol] + Bilirubin diglucuronide [extracellular space] + Glutathione [cytosol] ⇌ Hydrogen carbonate [extracellular space] + Bilirubin diglucuronide [cytosol] + Glutathione [extracellular space]. Resistance-Nodulation-Cell Division (Rnd) Tcdb:2.A.60.1.5, encoded by SLCO1B1. MetaNetX MNXR106096.
- Hydrogen carbonate [cytosol] + Glutathione [cytosol] + Leukotriene E4 [extracellular space] ⇌ Hydrogen carbonate [extracellular space] + Glutathione [extracellular space] + Leukotriene E4 [cytosol]. Resistance-Nodulation-Cell Division (Rnd) Tcdb:2.A.60.1.5, encoded by SLCO1B1. MetaNetX MNXR106098.
- Hydrogen carbonate [cytosol] + Glutathione [cytosol] + Norepinephrine [extracellular space] ⇌ Hydrogen carbonate [extracellular space] + Norepinephrine [cytosol] + Glutathione [extracellular space]. Resistance-Nodulation-Cell Division (Rnd) Tcdb:2.A.60.1.14, encoded by SLCO1A2. MetaNetX MNXR106206.
- Hydrogen carbonate [cytosol] + Acetylcholine [extracellular space] + Glutathione [cytosol] ⇌ Hydrogen carbonate [extracellular space] + Acetylcholine [cytosol] + Glutathione [extracellular space]. Resistance-Nodulation-Cell Division (Rnd) Tcdb:2.A.60.1.14, encoded by SLCO1A2. MetaNetX MNXR106208.
- H2O [cytosol] + ATP [cytosol] + Acetylcholine [cytosol] → Hydrogen Ion [cytosol] + ADP [cytosol] + Phosphate [cytosol] + Acetylcholine [extracellular space]. Acetylcholine Secretion via Secretory Vesicle (ATP Driven), encoded by SLC18A3.
- Acetylcholine [extracellular space] ⇌ Acetylcholine [cytosol]. Major Facilitator (Mfs) Tcdb:2.A.1.19.1, encoded by SLC22A1. MetaNetX MNXR95267.
- Hydrogen carbonate [extracellular space] + Acetylcholine [cytosol] + "1-(S-Glutathionyl)-2,4-Dinitrobenzene" [extracellular space] → Hydrogen carbonate [cytosol] + Acetylcholine [extracellular space] + "1-(S-Glutathionyl)-2,4-Dinitrobenzene" [cytosol]. Resistance-Nodulation-Cell Division (Rnd) Tcdb:2.A.60.1.14, encoded by SLCO1A2. MetaNetX MNXR106307.
- Hydrogen carbonate [cytosol] + Arachidonic acid [extracellular space] + "1-(S-Glutathionyl)-2,4-Dinitrobenzene" [cytosol] → Hydrogen carbonate [extracellular space] + Arachidonic acid [cytosol] + "1-(S-Glutathionyl)-2,4-Dinitrobenzene" [extracellular space]. Resistance-Nodulation-Cell Division (Rnd) Tcdb:2.A.60.1.5, encoded by SLCO1B1. MetaNetX MNXR106116.
- Hydrogen carbonate [cytosol] + Arachidonic acid [extracellular space] + Glutathione [cytosol] ⇌ Hydrogen carbonate [extracellular space] + Arachidonic acid [cytosol] + Glutathione [extracellular space]. Resistance-Nodulation-Cell Division (Rnd) Tcdb:2.A.60.1.2, encoded by SLCO2A1. MetaNetX MNXR106210.
- Sodium [cytosol] + Arachidonic acid [cytosol] ⇌ Sodium [extracellular space] + Arachidonic acid [extracellular space]. Fatty Acid Electroneutral Transport, encoded by SLC27A5. MetaNetX MNXR99454.
- ATP [cytosol] + CoA [cytosol] + Arachidonic acid [extracellular space] → AMP [cytosol] + Pyrophosphate [cytosol] + Arachidonyl-CoA [cytosol]. Arachidonate (N-C18:1) Transport by FATP, encoded by SLC27A1 or SLC27A4.
- Hydrogen carbonate [cytosol] + Glutathione [cytosol] + Leukotriene A4 [extracellular space] ⇌ Hydrogen carbonate [extracellular space] + Leukotriene A4 [cytosol] + Glutathione [extracellular space]. Resistance-Nodulation-Cell Division (Rnd) Tcdb:2.A.60.1.2, encoded by SLCO2A1. MetaNetX MNXR106213.
- Hydrogen carbonate [extracellular space] + Deoxycholic acid [cytosol] ⇌ Hydrogen carbonate [cytosol] + Deoxycholic acid [extracellular space]. "Transport of Deoxycholate, Antiport with Bicarbonate", no gene assigned.
- Hydrogen carbonate [cytosol] + Coproporphyrin III [extracellular space] → Hydrogen carbonate [extracellular space] + Coproporphyrin III [cytosol]. Transport by OATP1B Carriers into Extracellular Space, encoded by SLCO1B1 or SLCO1B3 or SLCO2B1.
- H2O [cytosol] + ATP [cytosol] + Coproporphyrin III [cytosol] → Hydrogen Ion [cytosol] + ADP [cytosol] + Phosphate [cytosol] + Coproporphyrin III [extracellular space]. Transport by Atb Binding Cassette Transporter ABCc2 into Extracellular Space, encoded by SLCO1B1 or SLCO1B3 or SLCO2B1.
- Hydrogen carbonate [cytosol] + Hyocholic acid [extracellular space] ⇌ Hydrogen carbonate [extracellular space] + Hyocholic acid [cytosol]. hyocholic acid transport via bicarbonate countertransport, encoded by SLCO1B3 or SLCO1B1 or SLC51B or SLC51A.
- Hydrogen carbonate [cytosol] + Taurocholic acid [extracellular space] ⇌ Hydrogen carbonate [extracellular space] + Taurocholic acid [cytosol]. Taurocholate Transport via Bicarbonate Antiport, encoded by SLCO4A1 or SLCO1A2 or SLCO1B3 or SLCO1B1. MetaNetX MNXR104742.
- Taurocholic acid [extracellular space] ⇌ Taurocholic acid [cytosol]. Bile Acid Intracellular Transport, no gene assigned. MetaNetX MNXR104745.
- H2O [cytosol] + ATP [cytosol] + Hyocholic acid [cytosol] → Hydrogen Ion [cytosol] + ADP [cytosol] + Phosphate [cytosol] + Hyocholic acid [extracellular space]. hyocholic acid ABC bile acid transporter, encoded by ABCC3 or ABCB11 or ABCC3 or ABCC3 or ABCC2.
- 2 Sodium [extracellular space] + Sulfate [extracellular space] ⇌ 2 Sodium [cytosol] + Sulfate [cytosol]. Sulfate Transport via Sodium Symport, encoded by SLC13A4. MetaNetX MNXR104467.
- Prostaglandin E2 [extracellular space] ⇌ Prostaglandin E2 [cytosol]. Prostaglandin Uniport, encoded by SLC22A2 or SLC22A2 or SLC22A1. MetaNetX MNXR103202.
- Hydrogen Ion [extracellular space] + L-Arginine [cytosol] + L-Methionine [extracellular space] → Hydrogen Ion [cytosol] + L-Arginine [extracellular space] + L-Methionine [cytosol]. Transport of Methionine by Y+Lat1 Or Y+Lat2 with Symporter of H, encoded by (SLC3A2 and SLC7A6) or (SLC7A7 and SLC3A2). MetaNetX MNXR101494.
- Hydrogen Ion [extracellular space] + L-Arginine [cytosol] + L-Phenylalanine [extracellular space] → Hydrogen Ion [cytosol] + L-Arginine [extracellular space] + L-Phenylalanine [cytosol]. Transport of Phenylalanine by Y+Lat1 Or Y+Lat2 with Symport of H, encoded by (SLC3A2 and SLC7A6) or (SLC7A7 and SLC3A2). MetaNetX MNXR102638.
- Hydrogen Ion [extracellular space] + Fe2+ [extracellular space] → Hydrogen Ion [cytosol] + Fe2+ [cytosol]. Uptake of Food Iron by Dmt1 Transporter, encoded by SLC11A2. MetaNetX MNXR99501.
- Hydrogen Ion [extracellular space] + "5,10-Methylene-THF" [extracellular space] → Hydrogen Ion [cytosol] + "5,10-Methylene-THF" [cytosol]. Transport by Pcet into Extracellular Space, encoded by SLC46A1.
- Hydroxide [cytosol] + "5,10-Methylene-THF" [extracellular space] ⇌ "5,10-Methylene-THF" [cytosol] + Hydroxide [extracellular space]. Transport by Rfc into Extracellular Space, encoded by SLC19A1 or SLC19A1.
- 5-Methyltetrahydrofolic acid [extracellular space] + Hydroxide [cytosol] ⇌ 5-Methyltetrahydrofolic acid [cytosol] + Hydroxide [extracellular space]. 5-Methyltetrahydrofolate Transport via Anion Antiport, no gene assigned.
- H2O [cytosol] + 5-Methyltetrahydrofolic acid [extracellular space] ⇌ H2O [extracellular space] + 5-Methyltetrahydrofolic acid [cytosol]. 5-Methyltetrahydrofolate Transport via Anion Exchange, encoded by SLC19A1 or SLC19A1. MetaNetX MNXR95089.